Arginine and proline metabolism in Achromobacter xylosoxidans
Subsystem of Achromobacter xylosoxidans GCA_001566985.1 (cristalzucsd/Achromobacter_xylosoxidans), a genome-scale metabolic model of Achromobacter xylosoxidans. It holds 30 reactions and 26 genes.
The model file names no subsystems; reactions are grouped by the subsystem or pathway that their identifiers have in BiGG, VMH, KEGG or MetaCyc, so a group may be only a fragment of its pathway.

1. 4-aminobutyrate transaminase (ABTA), EC 2.6.1.19
   2-Oxoglutarate + 4-Aminobutanoate -> L-Glutamate + Succinic semialdehyde  (cytoplasm)
   Genes: G_KXJ66686__46__1 [KXJ66686.1]

2. Acetylornithine transaminase (ACOTA), EC 2.6.1.11
   2-Oxoglutarate + N2-Acetyl-L-ornithine <-> N-Acetyl-L-glutamate 5-semialdehyde + L-Glutamate  (cytoplasm)
   Genes: G_KXJ66518__46__1 [KXJ66518.1] or G_KXJ67665__46__1 [KXJ67665.1]

3. N-acetyl-g-glutamyl-phosphate reductase (AGPR), EC 1.2.1.38
   N-Acetyl-L-glutamate 5-semialdehyde + Phosphate + NADP+ <-> H+ + NADPH + N-Acetyl-L-glutamyl 5-phosphate  (cytoplasm)
   Genes: G_KXJ63525__46__1 [KXJ63525.1] or G_KXJ65458__46__1 [KXJ65458.1]

4. N-acetylglutamate synthase (ACGS), EC 2.3.1.1
   Acetyl-CoA + L-Glutamate -> H+ + N-Acetyl-L-glutamate + CoA  (cytoplasm)
   Genes: G_KXJ67645__46__1 [KXJ67645.1] or G_KXJ67645__46__1 [KXJ67645.1]

5. Acetylglutamate kinase (ACGK), EC 2.7.2.8
   ATP + N-Acetyl-L-glutamate -> ADP + N-Acetyl-L-glutamyl 5-phosphate  (cytoplasm)
   Genes: G_KXJ67011__46__1 [KXJ67011.1]

6. Glutamate 5-kinase (GLU5K), EC 2.7.2.11
   ATP + L-Glutamate -> ADP + L-Glutamate 5-phosphate  (cytoplasm)
   Genes: G_KXJ67083__46__1 [KXJ67083.1]

7. Glutamate-5-semialdehyde dehydrogenase (G5SD), EC 1.2.1.41
   H+ + NADPH + L-Glutamate 5-phosphate -> Phosphate + NADP+ + L-Glutamate 5-semialdehyde  (cytoplasm)
   Genes: G_KXJ62783__46__1 [KXJ62783.1]

8. L-glutamate 5-semialdehyde dehydratase (spontaneous) (G5SADs)
   L-Glutamate 5-semialdehyde -> H+ + 1-Pyrroline-5-carboxylate + H2O  (cytoplasm)
   Genes: none (spontaneous)

9. 1-pyrroline-5-carboxylate dehydrogenase (P5CD), EC 1.5.1.12, 1.2.1.88
   NAD+ + 1-Pyrroline-5-carboxylate + 2 H2O -> H+ + L-Glutamate + NADH  (cytoplasm)
   Genes: G_KXJ64615__46__1 [KXJ64615.1]

10. Pyrroline-5-carboxylate reductase (P5CR), EC 1.5.1.2
   2 H+ + 1-Pyrroline-5-carboxylate + NADPH -> NADP+ + L-Proline  (cytoplasm)

11. Proline dehydrogenase (q8) (PROD3)
   Ubiquinone-8 + L-Proline -> H+ + Ubiquinol-8 + 1-Pyrroline-5-carboxylate  (cytoplasm)
   Genes: G_KXJ64615__46__1 [KXJ64615.1]

12. Succinate-semialdehyde dehydrogenase (NAD) (SSALx), EC 1.2.1.16, 1.2.1.24
   NAD+ + H2O + Succinic semialdehyde -> 2 H+ + Succinate + NADH  (cytoplasm)
   Genes: G_KXJ66687__46__1 [KXJ66687.1]

13. Succinate-semialdehyde dehydrogenase (NADP) (SSALy), EC 1.2.1.79, 1.2.1.16
   NADP+ + H2O + Succinic semialdehyde -> 2 H+ + Succinate + NADPH  (cytoplasm)
   Genes: G_KXJ66687__46__1 [KXJ66687.1]

14. Gamma-hydroxybutyrate dehydrogenase (NADH) (GHBDHx), EC 1.1.1.61
   H+ + NADH + Succinic semialdehyde <-> Gamma-hydroxybutyrate + NAD+  (cytoplasm)
   Genes: G_KXJ63798__46__1 [KXJ63798.1]

15. Acetylornithine deacetylase (ACODA), EC 3.5.1.16, 3.5.1.14
   N2-Acetyl-L-ornithine + H2O -> Acetate + Ornithine  (cytoplasm)
   Genes: G_KXJ66538__46__1 [KXJ66538.1] or G_KXJ65267__46__1 [KXJ65267.1]

16. Ornithine carbamoyltransferase (OCBT), EC 2.1.3.3
   Carbamoyl phosphate + Ornithine <-> L-Citrulline + H+ + Phosphate  (cytoplasm)
   Genes: G_KXJ67750__46__1 [KXJ67750.1]

17. Argininosuccinate synthase (ARGSS), EC 6.3.4.5
   L-Citrulline + L-Aspartate + ATP -> H+ + N(omega)-(L-Arginino)succinate + Diphosphate + AMP  (cytoplasm)
   Genes: G_KXJ67670__46__1 [KXJ67670.1]

18. Argininosuccinate lyase (ARGSL), EC 4.3.2.1
   N(omega)-(L-Arginino)succinate <-> L-Arginine + Fumarate  (cytoplasm)
   Genes: G_KXJ64386__46__1 [KXJ64386.1] or G_KXJ65655__46__1 [KXJ65655.1]

19. Arginine decarboxylase (ARGDC), EC 4.1.1.19
   H+ + L-Arginine -> Agmatine + CO2  (cytoplasm)
   Genes: G_KXJ65738__46__1 [KXJ65738.1]

20. Ornithine Decarboxylase (ORNDC), EC 4.1.1.17
   H+ + Ornithine -> Putrescine + CO2  (cytoplasm)
   Genes: G_KXJ65738__46__1 [KXJ65738.1]

21. Putrescine Transaminase (PTRCTA), EC 2.6.1.29, 2.6.1.82
   2-Oxoglutarate + Putrescine -> 4-Aminobutanal + L-Glutamate  (cytoplasm)
   Genes: G_KXJ67665__46__1 [KXJ67665.1]

22. Spermidine synthase (SPMS), EC 2.5.1.16
   S-Adenosylmethioninamine + Putrescine -> H+ + 5-Methylthioadenosine + Spermidine  (cytoplasm)
   Genes: G_KXJ66626__46__1 [KXJ66626.1]

23. Spermidine acetyltransferase (SPMDAT1), EC 2.3.1.57
   Acetyl-CoA + Spermidine -> H+ + N1-Acetylspermidine + CoA  (cytoplasm)
   Genes: G_KXJ64373__46__1 [KXJ64373.1]

24. Spermidine acetyltransferase (N8) (SPMDAT2), EC 2.6.1.29, 2.3.1.57
   Acetyl-CoA + Spermidine -> H+ + N8-Acetylspermidine + CoA  (cytoplasm)
   Genes: G_KXJ64373__46__1 [KXJ64373.1]

25. Succinylornithine transaminase (SOTA), EC 2.6.1.81
   2-Oxoglutarate + N2-Succinyl-L-ornithine -> N2-Succinyl-L-glutamate 5-semialdehyde + L-Glutamate  (cytoplasm)
   Genes: G_KXJ66518__46__1 [KXJ66518.1]

26. Succinylglutamic semialdehyde dehydrogenase (SGSAD), EC 1.2.1.71
   N2-Succinyl-L-glutamate 5-semialdehyde + NAD+ + H2O -> 2 H+ + N2-Succinyl-L-glutamate + NADH  (cytoplasm)
   Genes: G_KXJ65529__46__1 [KXJ65529.1]

27. Carbamoyl-phosphate synthase (glutamine-hydrolysing) (CBPS), EC 6.3.5.5
   2 ATP + L-Glutamine + Bicarbonate + H2O -> 2 H+ + 2 ADP + Phosphate + L-Glutamate + Carbamoyl phosphate  (cytoplasm)
   Genes: G_KXJ63265__46__1 [KXJ63265.1] and G_KXJ63264__46__1 [KXJ63264.1]

28. Arginine decarboxylase (ARGDCpp), EC 4.1.1.19
   H+ + L-Arginine -> Agmatine + CO2  (periplasm)
   Genes: G_KXJ65738__46__1 [KXJ65738.1]

29. Aminopeptidase (pro-gly) (AMPTASEPG)
   L-Prolinylglycine + H2O -> Glycine + L-Proline  (cytoplasm)
   Genes: G_KXJ67718__46__1 [KXJ67718.1] or G_KXJ65184__46__1 [KXJ65184.1]

30. Aminopropylcadaverine synthase (APCS), EC 2.5.1.16
   1,5-Diaminopentane + S-Adenosylmethioninamine -> H+ + 5-Methylthioadenosine + N-3-aminopropyl-1,5-diaminopentane  (cytoplasm)
   Genes: G_KXJ66626__46__1 [KXJ66626.1]